A KEGG organism pathway
Organism: Rhodopseudomonas palustris HaA2 (Prokaryotes > Bacteria > Alphaproteobacteria > Rhodopseudomonas) (part 1 of 2)
The steps and any description are KEGG's general ones. This genome's genes are matched to them by orthology.

Reaction sequence 1
1. CO2 + D-Ribulose 1,5-bisphosphate <=> 3-Phospho-D-glycerate. D-Ribulose 1,5-bisphosphate + CO2 + H2O <=> 2 3-Phospho-D-glycerate (R00024, EC 4.1.1.39). Catalysed by ribulose-bisphosphate carboxylase large chain: RPB_0300, RPB_0951, RPB_3964; ribulose-bisphosphate carboxylase small chain: RPB_3963.
2. 3-Phospho-D-glycerate <=> 3-Phospho-D-glyceroyl phosphate. ATP + 3-Phospho-D-glycerate <=> ADP + 3-Phospho-D-glyceroyl phosphate (R01512, EC 2.7.2.3). Catalysed by phosphoglycerate kinase: RPB_4468.
3. 3-Phospho-D-glyceroyl phosphate <=> D-Glyceraldehyde 3-phosphate. D-Glyceraldehyde 3-phosphate + Orthophosphate + NAD+ <=> 3-Phospho-D-glyceroyl phosphate + NADH + H+ (R01061, EC 1.2.1.12). Catalysed by glyceraldehyde 3-phosphate dehydrogenase (phosphorylating): RPB_4467.
4. D-Glyceraldehyde 3-phosphate <=> Glycerone phosphate (R01015, EC 5.3.1.1). Catalysed by triosephosphate isomerase (TIM): RPB_2795.
5. D-Glyceraldehyde 3-phosphate + Glycerone phosphate <=> D-Fructose 1,6-bisphosphate. D-Fructose 1,6-bisphosphate <=> Glycerone phosphate + D-Glyceraldehyde 3-phosphate (R01068, EC 4.1.2.13). Catalysed by fructose-bisphosphate aldolase, class I: RPB_4471; fructose-bisphosphate aldolase, class II: RPB_0950.
6. D-Fructose 1,6-bisphosphate <=> D-Fructose 6-phosphate. D-Fructose 1,6-bisphosphate + H2O <=> D-Fructose 6-phosphate + Orthophosphate (R00762, EC 3.1.3.11). Catalysed by fructose-1,6-bisphosphatase I: RPB_0947; fructose-1,6-bisphosphatase II / sedoheptulose-1,7-bisphosphatase: RPB_2965.
7. D-Fructose 6-phosphate + D-Glyceraldehyde 3-phosphate <=> D-Erythrose 4-phosphate + D-Xylulose 5-phosphate (R01067, EC 2.2.1.1). Catalysed by transketolase: RPB_0949, RPB_4466.
8. D-Erythrose 4-phosphate + Glycerone phosphate <=> Sedoheptulose 1,7-bisphosphate. Sedoheptulose 1,7-bisphosphate <=> Glycerone phosphate + D-Erythrose 4-phosphate (R01829, EC 4.1.2.13). Catalysed by fructose-bisphosphate aldolase, class I: RPB_4471; fructose-bisphosphate aldolase, class II: RPB_0950.
9. From the product of step 7: D-Erythrose 4-phosphate + D-Fructose 6-phosphate <=> Sedoheptulose 7-phosphate + D-Glyceraldehyde 3-phosphate. Sedoheptulose 7-phosphate + D-Glyceraldehyde 3-phosphate <=> D-Erythrose 4-phosphate + D-Fructose 6-phosphate (R08575, EC 2.2.1.2). Catalysed by transaldolase / glucose-6-phosphate isomerase: RPB_1892.
10. From the product of step 8: Sedoheptulose 1,7-bisphosphate <=> Sedoheptulose 7-phosphate. Sedoheptulose 1,7-bisphosphate + H2O <=> Sedoheptulose 7-phosphate + Orthophosphate (R01845, EC 3.1.3.11, 3.1.3.37). Catalysed by fructose-1,6-bisphosphatase II / sedoheptulose-1,7-bisphosphatase: RPB_2965.
11. Sedoheptulose 7-phosphate + D-Glyceraldehyde 3-phosphate <=> D-Ribose 5-phosphate + D-Xylulose 5-phosphate (R01641, EC 2.2.1.1). Catalysed by transketolase: RPB_0949, RPB_4466.
12. D-Ribose 5-phosphate <=> D-Ribulose 5-phosphate (R01056, EC 5.3.1.6). Catalysed by ribose 5-phosphate isomerase A: RPB_3386.
13. From the product of step 11: D-Xylulose 5-phosphate <=> D-Ribulose 5-phosphate. D-Ribulose 5-phosphate <=> D-Xylulose 5-phosphate (R01529, EC 5.1.3.1). Catalysed by ribulose-phosphate 3-epimerase: RPB_3689.
14. D-Ribulose 5-phosphate <=> D-Ribulose 1,5-bisphosphate. ATP + D-Ribulose 5-phosphate <=> ADP + D-Ribulose 1,5-bisphosphate (R01523, EC 2.7.1.19). Catalysed by phosphoribulokinase: RPB_0948.

Reaction sequence 2
1. beta-D-Glucose 6-phosphate <=> D-Glucono-1,5-lactone 6-phosphate. beta-D-Glucose 6-phosphate + NADP+ <=> D-Glucono-1,5-lactone 6-phosphate + NADPH + H+ (R02736, EC 1.1.1.363, 1.1.1.49). Catalysed by glucose-6-phosphate 1-dehydrogenase: RPB_1890. Alternatively: beta-D-Glucose 6-phosphate + NAD+ <=> D-Glucono-1,5-lactone 6-phosphate + NADH + H+ (R10907, EC 1.1.1.363). Catalysed by glucose-6-phosphate 1-dehydrogenase: RPB_1890.
2. D-Glucono-1,5-lactone 6-phosphate <=> 6-Phospho-D-gluconate. D-Glucono-1,5-lactone 6-phosphate + H2O <=> 6-Phospho-D-gluconate (R02035, EC 3.1.1.31). Catalysed by 6-phosphogluconolactonase: RPB_1889.
3. 6-Phospho-D-gluconate <=> D-Ribulose 5-phosphate. 6-Phospho-D-gluconate + NADP+ <=> D-Ribulose 5-phosphate + CO2 + NADPH + H+ (R01528, EC 1.1.1.44). Catalysed by 6-phosphogluconate dehydrogenase: RPB_1891. Alternatively: 6-Phospho-D-gluconate + NAD+ <=> D-Ribulose 5-phosphate + CO2 + NADH + H+ (R10221, EC 1.1.1.343). Catalysed by 6-phosphogluconate dehydrogenase: RPB_1891.
4. D-Ribulose 5-phosphate <=> D-Xylulose 5-phosphate. Reaction R01529 (RPB_3689), as in step 13 of reaction sequence 1.
5. From the product of step 3: D-Ribulose 5-phosphate <=> D-Ribose 5-phosphate. Reaction R01056 (RPB_3386), as in step 12 of reaction sequence 1.
6. D-Ribose 5-phosphate + D-Xylulose 5-phosphate <=> Sedoheptulose 7-phosphate + D-Glyceraldehyde 3-phosphate. Reaction R01641 (RPB_0949, RPB_4466), as in step 11 of reaction sequence 1.
7. Sedoheptulose 7-phosphate + D-Glyceraldehyde 3-phosphate <=> D-Erythrose 4-phosphate + D-Fructose 6-phosphate. Reaction R08575 (RPB_1892), as in step 9 of reaction sequence 1.
8. D-Erythrose 4-phosphate + D-Xylulose 5-phosphate <=> D-Fructose 6-phosphate + D-Glyceraldehyde 3-phosphate. Reaction R01067 (RPB_0949, RPB_4466), as in step 7 of reaction sequence 1.
9. D-Fructose 6-phosphate <=> alpha-D-Glucose 6-phosphate. alpha-D-Glucose 6-phosphate <=> D-Fructose 6-phosphate (R13199, EC 5.3.1.9). Catalysed by transaldolase / glucose-6-phosphate isomerase: RPB_1892.
10. alpha-D-Glucose 6-phosphate <=> beta-D-Glucose 6-phosphate (R02739, EC 5.3.1.9). Catalysed by transaldolase / glucose-6-phosphate isomerase: RPB_1892.

Reaction sequence 3
1. Sulfate <=> Adenylyl sulfate. ATP + Sulfate <=> Diphosphate + Adenylyl sulfate (R00529, EC 2.7.7.4). Catalysed by bifunctional enzyme CysN/CysC: RPB_1042; sulfate adenylyltransferase subunit 2: RPB_1043.
2. Adenylyl sulfate <=> 3'-Phosphoadenylyl sulfate. ATP + Adenylyl sulfate <=> ADP + 3'-Phosphoadenylyl sulfate (R00509, EC 2.7.1.25). Catalysed by bifunctional enzyme CysN/CysC: RPB_1042.
3. 3'-Phosphoadenylyl sulfate <=> Sulfite. Thioredoxin + 3'-Phosphoadenylyl sulfate <=> Thioredoxin disulfide + Sulfite + Adenosine 3',5'-bisphosphate (R02021, EC 1.8.4.8). Catalysed by phosphoadenosine phosphosulfate reductase: RPB_1044.
4. Sulfite <=> Hydrogen sulfide. Hydrogen sulfide + 3 NADP+ + 3 H2O <=> Sulfite + 3 NADPH + 3 H+ (R00858, EC 1.8.1.2). Catalysed by sulfite reductase (NADPH) flavoprotein alpha-component: RPB_1753; sulfite reductase (NADPH) hemoprotein beta-component: RPB_1401.

Reaction sequence 4
1. Nitrate <=> Nitrite. Nitrite + Acceptor + H2O <=> Nitrate + Reduced acceptor (R00798, EC 1.7.99.-). Catalysed by assimilatory nitrate reductase catalytic subunit: RPB_1752.
2. Nitrite <=> Ammonia. Ammonia + 2 H2O + 6 Oxidized ferredoxin <=> Nitrite + 6 Reduced ferredoxin + 6 H+ (R00790, EC 1.7.7.1). Catalysed by ferredoxin-nitrite reductase: RPB_1754. Alternatively: Ammonia + 3 NAD+ + 2 H2O <=> Nitrite + 3 NADH + 3 H+ (R00787, EC 1.7.1.4). Catalysed by nitrite reductase [NAD(P)H] large subunit: RPB_1755. Alternatively: Ammonia + 3 NADP+ + 2 H2O <=> Nitrite + 3 NADPH + 3 H+ (R00789, EC 1.7.1.4). Catalysed by nitrite reductase [NAD(P)H] large subunit: RPB_1755.

Reaction sequence 5
1. Acetyl-CoA <=> Acetyl phosphate. Acetyl-CoA + Orthophosphate <=> CoA + Acetyl phosphate (R00230, EC 2.3.1.8). Catalysed by phosphate acetyltransferase: RPB_1026.
2. Acetyl phosphate <=> Acetate. ATP + Acetate <=> ADP + Acetyl phosphate (R00315, EC 2.7.2.1). Catalysed by acetate kinase: RPB_1027.

Reaction sequence 6
1. Phosphoenolpyruvate + CO2 <=> Oxaloacetate. Orthophosphate + Oxaloacetate <=> H2O + Phosphoenolpyruvate + CO2 (R00345, EC 4.1.1.31). Catalysed by phosphoenolpyruvate carboxylase: RPB_3592.
2. Oxaloacetate <=> (S)-Malate. (S)-Malate + NAD+ <=> Oxaloacetate + NADH + H+ (R00342, EC 1.1.1.37). Catalysed by malate dehydrogenase: RPB_0281.

Reaction sequence 7
1. (S)-Malate <=> Pyruvate + CO2. (S)-Malate + NADP+ <=> Pyruvate + CO2 + NADPH + H+ (R00216, EC 1.1.1.40). Catalysed by malate dehydrogenase (oxaloacetate-decarboxylating)(NADP+): RPB_2497.
2. Pyruvate <=> Phosphoenolpyruvate. ATP + Pyruvate + Orthophosphate <=> AMP + Phosphoenolpyruvate + Diphosphate (R00206, EC 2.7.9.1). Catalysed by pyruvate, orthophosphate dikinase: RPB_1099.

Reaction sequence 8 (genes listed for only part of it)
1. Acetyl-CoA <=> Pyruvate. 2 Reduced ferredoxin + Acetyl-CoA + CO2 + 2 H+ <=> 2 Oxidized ferredoxin + Pyruvate + CoA (R01196, EC 1.2.7.1, 1.2.7.11). Catalysed by 2-oxoglutarate/2-oxoacid ferredoxin oxidoreductase subunit alpha: RPB_1234; 2-oxoglutarate/2-oxoacid ferredoxin oxidoreductase subunit beta: RPB_1235; pyruvate-ferredoxin/flavodoxin oxidoreductase: RPB_0851. Alternatively: Pyruvate + CoA + Oxidized flavodoxin <=> Acetyl-CoA + CO2 + Reduced flavodoxin (R10866, EC 1.2.8.1). Catalysed by pyruvate-ferredoxin/flavodoxin oxidoreductase: RPB_0851.
2. Pyruvate <=> Phosphoenolpyruvate. Reaction R00206 (RPB_1099), as in step 2 of reaction sequence 7.
3. Phosphoenolpyruvate <=> Oxaloacetate. Reaction R00345 (RPB_3592), as in step 1 of reaction sequence 6.
4. Oxaloacetate <=> (S)-Malate. Reaction R00342 (RPB_0281), as in step 2 of reaction sequence 6.
5. (S)-Malate <=> Fumarate. (S)-Malate <=> Fumarate + H2O (R01082, EC 4.2.1.2). Catalysed by fumarate hydratase, class I: RPB_3762; fumarate hydratase, class II: RPB_2030.
6. Fumarate <=> Succinate. Quinone + Succinate <=> Hydroquinone + Fumarate (R02164, EC 1.3.5.1). Catalysed by succinate dehydrogenase flavoprotein subunit: RPB_0325; succinate dehydrogenase iron-sulfur subunit: RPB_0324; succinate dehydrogenase cytochrome b subunit: RPB_0327; succinate dehydrogenase membrane anchor subunit: RPB_0326.
7. Succinate <=> Succinyl-CoA. ATP + Succinate + CoA <=> ADP + Orthophosphate + Succinyl-CoA (R00405, EC 6.2.1.5). Catalysed by succinyl-CoA synthetase alpha subunit: RPB_0279; succinyl-CoA synthetase beta subunit: RPB_0280.
8. Succinyl-CoA <=> 2-Oxoglutarate. 2 Reduced ferredoxin + Succinyl-CoA + CO2 + 2 H+ <=> 2 Oxidized ferredoxin + 2-Oxoglutarate + CoA (R01197, EC 1.2.7.11, 1.2.7.3). Catalysed by 2-oxoglutarate/2-oxoacid ferredoxin oxidoreductase subunit alpha: RPB_1234; 2-oxoglutarate/2-oxoacid ferredoxin oxidoreductase subunit beta: RPB_1235; 2-oxoglutarate ferredoxin oxidoreductase subunit gamma: RPB_1236.
9. 2-Oxoglutarate <=> Isocitrate. Isocitrate + NADP+ <=> 2-Oxoglutarate + CO2 + NADPH + H+ (R00267, EC 1.1.1.42). Catalysed by isocitrate dehydrogenase: RPB_3732.
10. Isocitrate <=> cis-Aconitate. Isocitrate <=> cis-Aconitate + H2O (R01900, EC 4.2.1.3). Catalysed by aconitate hydratase A / 2-methylisocitrate dehydratase: RPB_0291.
11. cis-Aconitate <=> Citrate. Citrate <=> cis-Aconitate + H2O (R01325, EC 4.2.1.3). Catalysed by aconitate hydratase A / 2-methylisocitrate dehydratase: RPB_0291.
12. Citrate <=> (3S)-Citryl-CoA. Reaction R01322. No gene is listed for this step.
13. (3S)-Citryl-CoA <=> Oxaloacetate + Acetyl-CoA. Reaction R00354. No gene is listed for this step.

Reaction sequence 9
1. Phenylacetic acid <=> Phenylacetyl-CoA. ATP + Phenylacetic acid + CoA <=> AMP + Diphosphate + Phenylacetyl-CoA (R02539, EC 6.2.1.30). Catalysed by phenylacetate-CoA ligase: RPB_1237, RPB_3634.
2. Phenylacetyl-CoA <=> 2-(1,2-Epoxy-1,2-dihydrophenyl)acetyl-CoA. Phenylacetyl-CoA + Oxygen + NADPH + H+ <=> 2-(1,2-Epoxy-1,2-dihydrophenyl)acetyl-CoA + H2O + NADP+ (R09838, EC 1.14.13.149). Catalysed by ring-1,2-phenylacetyl-CoA epoxidase subunit PaaA: RPB_3641; ring-1,2-phenylacetyl-CoA epoxidase subunit PaaB: RPB_3640; ring-1,2-phenylacetyl-CoA epoxidase subunit PaaC: RPB_3639; ring-1,2-phenylacetyl-CoA epoxidase subunit PaaD: RPB_3638; ring-1,2-phenylacetyl-CoA epoxidase subunit PaaE: RPB_3637.
3. 2-(1,2-Epoxy-1,2-dihydrophenyl)acetyl-CoA <=> 2-Oxepin-2(3H)-ylideneacetyl-CoA (R09837, EC 5.3.3.18). Catalysed by 2-(1,2-epoxy-1,2-dihydrophenyl)acetyl-CoA isomerase: RPB_0555, RPB_3605.
4. 2-Oxepin-2(3H)-ylideneacetyl-CoA <=> 3-Oxo-5,6-dehydrosuberyl-CoA semialdehyde. 2-Oxepin-2(3H)-ylideneacetyl-CoA + H2O <=> 3-Oxo-5,6-dehydrosuberyl-CoA semialdehyde (R09836, EC 3.3.2.12). Catalysed by oxepin-CoA hydrolase / 3-oxo-5,6-dehydrosuberyl-CoA semialdehyde dehydrogenase: RPB_3636.
5. 3-Oxo-5,6-dehydrosuberyl-CoA semialdehyde <=> 3-Oxo-5,6-dehydrosuberyl-CoA. 3-Oxo-5,6-dehydrosuberyl-CoA semialdehyde + NADP+ + H2O <=> 3-Oxo-5,6-dehydrosuberyl-CoA + NADPH + H+ (R09820, EC 1.2.1.91). Catalysed by oxepin-CoA hydrolase / 3-oxo-5,6-dehydrosuberyl-CoA semialdehyde dehydrogenase: RPB_3636.
6. 3-Oxo-5,6-dehydrosuberyl-CoA <=> 5-Carboxy-2-pentenoyl-CoA. 3-Oxo-5,6-dehydrosuberyl-CoA + CoA <=> 5-Carboxy-2-pentenoyl-CoA + Acetyl-CoA (R09839, EC 2.3.1.223). Catalysed by 2-(1,2-epoxy-1,2-dihydrophenyl)acetyl-CoA isomerase: RPB_0555, RPB_3605.
7. 5-Carboxy-2-pentenoyl-CoA <=> (3S)-3-Hydroxyadipyl-CoA. 5-Carboxy-2-pentenoyl-CoA + H2O <=> (3S)-3-Hydroxyadipyl-CoA (R06942, EC 4.2.1.17). Catalysed by enoyl-CoA hydratase: RPB_3557; 3-hydroxyacyl-CoA dehydrogenase / enoyl-CoA hydratase / 3-hydroxybutyryl-CoA epimerase: RPB_4604.
8. (3S)-3-Hydroxyadipyl-CoA <=> 3-Oxoadipyl-CoA. (3S)-3-Hydroxyadipyl-CoA + NAD+ <=> 3-Oxoadipyl-CoA + NADH + H+ (R06941, EC 1.1.1.157, 1.1.1.35). Catalysed by 3-hydroxybutyryl-CoA dehydrogenase: RPB_0821; 3-hydroxyacyl-CoA dehydrogenase / enoyl-CoA hydratase / 3-hydroxybutyryl-CoA epimerase: RPB_4604.
9. 3-Oxoadipyl-CoA <=> Succinyl-CoA. Succinyl-CoA + Acetyl-CoA <=> CoA + 3-Oxoadipyl-CoA (R00829, EC 2.3.1.16, 2.3.1.174). Catalysed by acetyl-CoA acyltransferase: RPB_1682, RPB_1748; 3-oxoadipyl-CoA thiolase: RPB_0525.

Reaction sequence 10 (genes listed for only part of it)
1. Glycine <=> L-Serine. 5,10-Methylenetetrahydrofolate + Glycine + H2O <=> Tetrahydrofolate + L-Serine (R00945, EC 2.1.2.1). Catalysed by glycine hydroxymethyltransferase: RPB_2634.
2. L-Serine <=> Hydroxypyruvate. L-Serine + Glyoxylate <=> Hydroxypyruvate + Glycine (R00588, EC 2.6.1.45). Catalysed by alanine-glyoxylate transaminase / serine-glyoxylate transaminase / serine-pyruvate transaminase: RPB_4629.
3. Hydroxypyruvate <=> D-Glycerate. D-Glycerate + NAD+ <=> Hydroxypyruvate + NADH + H+ (R01388, EC 1.1.1.26, 1.1.1.81). Catalysed by glyoxylate reductase: RPB_0616; glyoxylate/hydroxypyruvate reductase: RPB_1647.
4. D-Glycerate <=> 2-Phospho-D-glycerate. D-Glycerate + ATP <=> 2-Phospho-D-glycerate + ADP (R08572, EC 2.7.1.165). Catalysed by glycerate 2-kinase: RPB_3567.
5. 2-Phospho-D-glycerate <=> Phosphoenolpyruvate. 2-Phospho-D-glycerate <=> Phosphoenolpyruvate + H2O (R00658, EC 4.2.1.11). Catalysed by enolase 1/2/3: RPB_2778.
6. Phosphoenolpyruvate <=> Oxaloacetate. Reaction R00345 (RPB_3592), as in step 1 of reaction sequence 6.
7. Oxaloacetate <=> (S)-Malate. Reaction R00342 (RPB_0281), as in step 2 of reaction sequence 6.
8. (S)-Malate <=> L-Malyl-CoA. Reaction R01256. No gene is listed for this step.
9. L-Malyl-CoA <=> Glyoxylate. Reaction R00473. No gene is listed for this step.
10. Glyoxylate <=> Glycine. Reaction R00588 (RPB_4629), as in step 2 of reaction sequence 10.

Reaction sequence 11
1. 5-Amino-6-(1-D-ribitylamino)uracil <=> 5-Amino-5-(4-hydroxybenzyl)-6-(D-ribitylimino)-5,6-dihydrouracil. 5-Amino-6-(1-D-ribitylamino)uracil + L-Tyrosine + S-Adenosyl-L-methionine <=> 5-Amino-5-(4-hydroxybenzyl)-6-(D-ribitylimino)-5,6-dihydrouracil + Iminoglycine + L-Methionine + 5'-Deoxyadenosine (R12161, EC 2.5.1.147). Catalysed by FO synthase: RPB_4423.
2. 5-Amino-5-(4-hydroxybenzyl)-6-(D-ribitylimino)-5,6-dihydrouracil <=> 7,8-Didemethyl-8-hydroxy-5-deazariboflavin. 5-Amino-5-(4-hydroxybenzyl)-6-(D-ribitylimino)-5,6-dihydrouracil + S-Adenosyl-L-methionine <=> 7,8-Didemethyl-8-hydroxy-5-deazariboflavin + Ammonia + L-Methionine + 5'-Deoxyadenosine (R12162, EC 4.3.1.32). Catalysed by FO synthase: RPB_4423.
3. New starting compound: (2S)-2-Phospholactate <=> (2S)-Lactyl-2-diphospho-5'-guanosine. (2S)-2-Phospholactate + GTP <=> (2S)-Lactyl-2-diphospho-5'-guanosine + Diphosphate (R09397, EC 2.7.7.68). Catalysed by 2-phospho-L-lactate/phosphoenolpyruvate guanylyltransferase: RPB_4422.
4. (2S)-Lactyl-2-diphospho-5'-guanosine + 7,8-Didemethyl-8-hydroxy-5-deazariboflavin <=> Coenzyme F420-0. 7,8-Didemethyl-8-hydroxy-5-deazariboflavin + (2S)-Lactyl-2-diphospho-5'-guanosine <=> Coenzyme F420-0 + GMP (R09398, EC 2.7.8.28). Catalysed by LPPG:FO 2-phospho-L-lactate transferase: RPB_4407.
5. Coenzyme F420-0 <=> Coenzyme F420-1. Coenzyme F420-0 + GTP + L-Glutamate <=> Coenzyme F420-1 + GDP + Orthophosphate (R09399, EC 6.3.2.31). Catalysed by coenzyme F420-0:L-glutamate ligase / coenzyme F420-1:gamma-L-glutamate ligase: RPB_4408.
6. Coenzyme F420-1 <=> Coenzyme F420. Coenzyme F420-1 + GTP + L-Glutamate <=> Coenzyme F420 + GDP + Orthophosphate (R09400, EC 6.3.2.34). Catalysed by coenzyme F420-0:L-glutamate ligase / coenzyme F420-1:gamma-L-glutamate ligase: RPB_4408.

Reaction sequence 12 (genes listed for only part of it)
1. 3,4-Dihydroxyphenylacetate <=> 2-Hydroxy-5-carboxymethylmuconate semialdehyde. 3,4-Dihydroxyphenylacetate + Oxygen <=> 2-Hydroxy-5-carboxymethylmuconate semialdehyde (R03303, EC 1.13.11.15). Catalysed by 3,4-dihydroxyphenylacetate 2,3-dioxygenase: RPB_3868.
2. 2-Hydroxy-5-carboxymethylmuconate semialdehyde <=> 5-Carboxymethyl-2-hydroxymuconate. 2-Hydroxy-5-carboxymethylmuconate semialdehyde + NAD+ + H2O <=> 5-Carboxymethyl-2-hydroxymuconate + NADH + H+ (R04418, EC 1.1.1.312, 1.2.1.60). Catalysed by 5-carboxymethyl-2-hydroxymuconic-semialdehyde dehydrogenase: RPB_1706; 2-hydroxy-4-carboxymuconate semialdehyde hemiacetal dehydrogenase: RPB_0871.
3. 5-Carboxymethyl-2-hydroxymuconate <=> 5-Carboxy-2-oxohept-3-enedioate (R04379, EC 5.3.3.10). Catalysed by 5-carboxymethyl-2-hydroxymuconate isomerase: RPB_1707, RPB_2522.
4. 5-Carboxy-2-oxohept-3-enedioate <=> 2-Hydroxyhepta-2,4-dienedioate. Reaction R04380. No gene is listed for this step.
5. 2-Hydroxyhepta-2,4-dienedioate <=> 2-Oxohept-3-enedioate. Reaction R04134. No gene is listed for this step.

Reaction sequence 13 (genes listed for only part of it)
1. S,S-Dimethyl-beta-propiothetin <=> 3-(Methylthio)propanoate. Reaction R10333. No gene is listed for this step.
2. 3-(Methylthio)propanoate <=> 3-(Methylthio)propanoyl-CoA. ATP + 3-(Methylthio)propanoate + CoA <=> AMP + Diphosphate + 3-(Methylthio)propanoyl-CoA (R10820, EC 6.2.1.44). Catalysed by 3-(methylthio)propionyl---CoA ligase: RPB_1165, RPB_2684.
3. 3-(Methylthio)propanoyl-CoA <=> 3-(Methylthio)acryloyl-CoA. 3-(Methylthio)propanoyl-CoA + Acceptor <=> 3-(Methylthio)acryloyl-CoA + Reduced acceptor (R11130, EC 1.3.99.41). Catalysed by 3-(methylsulfanyl)propanoyl-CoA dehydrogenase: RPB_4454, RPB_4606.
4. 3-(Methylthio)acryloyl-CoA <=> Methanethiol + Acetaldehyde. 3-(Methylthio)acryloyl-CoA + 2 H2O <=> Acetaldehyde + Methanethiol + CoA + CO2 (R10936, EC 4.2.1.155). Catalysed by (methylthio)acryloyl-CoA hydratase: RPB_3578.

Further reactions
  Acetyl-CoA <=> Malonyl-CoA. ATP + Acetyl-CoA + HCO3- <=> ADP + Orthophosphate + Malonyl-CoA (R00742, EC 6.4.1.2). Catalysed by acetyl-CoA carboxylase, biotin carboxylase subunit: RPB_3020; acetyl-CoA carboxylase carboxyl transferase subunit alpha: RPB_0532; acetyl-CoA carboxylase carboxyl transferase subunit beta: RPB_0633; acetyl-CoA carboxylase biotin carboxyl carrier protein: RPB_3019.
  3-Hydroxypropionyl-CoA <=> Propenoyl-CoA. 3-Hydroxypropionyl-CoA <=> Propenoyl-CoA + H2O (R03045, EC 4.2.1.17). Catalysed by enoyl-CoA hydratase: RPB_3557; 3-hydroxyacyl-CoA dehydrogenase / enoyl-CoA hydratase / 3-hydroxybutyryl-CoA epimerase: RPB_4604.
  Propenoyl-CoA <=> Propanoyl-CoA. Propanoyl-CoA + NADP+ <=> Propenoyl-CoA + NADPH + H+ (R00919, EC 1.3.1.-). Catalysed by acrylyl-CoA reductase (NADPH): RPB_1108.
  Propanoyl-CoA <=> (S)-Methylmalonyl-CoA. ATP + Propanoyl-CoA + HCO3- <=> ADP + Orthophosphate + (S)-Methylmalonyl-CoA (R01859, EC 6.4.1.3). Catalysed by propionyl-CoA carboxylase alpha subunit: RPB_2367; propionyl-CoA carboxylase beta subunit: RPB_2342.
  (S)-Methylmalonyl-CoA <=> (R)-Methylmalonyl-CoA. (R)-Methylmalonyl-CoA <=> (S)-Methylmalonyl-CoA (R02765, EC 5.1.99.1). Catalysed by methylmalonyl-CoA/ethylmalonyl-CoA epimerase: RPB_2590.
  (R)-Methylmalonyl-CoA <=> Succinyl-CoA (R00833, EC 5.4.99.2). Catalysed by methylmalonyl-CoA mutase: RPB_3536, RPB_3538.
  3-Methylfumaryl-CoA <=> (3S)-Citramalyl-CoA. 3-Methylfumaryl-CoA + H2O <=> (3S)-Citramalyl-CoA (R09282, EC 4.2.1.153). Catalysed by 3-methylfumaryl-CoA hydratase: RPB_3937.
  Crotonoyl-CoA <=> (S)-3-Hydroxybutanoyl-CoA. (S)-3-Hydroxybutanoyl-CoA <=> Crotonoyl-CoA + H2O (R03026, EC 4.2.1.17). Catalysed by enoyl-CoA hydratase: RPB_3557; 3-hydroxyacyl-CoA dehydrogenase / enoyl-CoA hydratase / 3-hydroxybutyryl-CoA epimerase: RPB_4604.
  (S)-3-Hydroxybutanoyl-CoA <=> Acetoacetyl-CoA. (S)-3-Hydroxybutanoyl-CoA + NAD+ <=> Acetoacetyl-CoA + NADH + H+ (R01975, EC 1.1.1.35). Catalysed by 3-hydroxyacyl-CoA dehydrogenase / enoyl-CoA hydratase / 3-hydroxybutyryl-CoA epimerase: RPB_4604; 3-hydroxyacyl-CoA dehydrogenase: RPB_1746.
  Acetoacetyl-CoA <=> Acetyl-CoA. 2 Acetyl-CoA <=> CoA + Acetoacetyl-CoA (R00238, EC 2.3.1.16, 2.3.1.9). Catalysed by acetyl-CoA C-acetyltransferase: RPB_0509, RPB_2101, RPB_2350, RPB_3607, RPB_4151, RPB_4605; acetyl-CoA acyltransferase: RPB_1682, RPB_1748.
  Catechol <=> 2-Hydroxymuconate semialdehyde. Catechol + Oxygen <=> 2-Hydroxymuconate semialdehyde (R00816, EC 1.13.11.2). Catalysed by catechol 2,3-dioxygenase: RPB_4677.
  2-Hydroxymuconate <=> gamma-Oxalocrotonate (R03966, EC 5.3.2.6). Catalysed by 4-oxalocrotonate tautomerase: RPB_1186.
  4-Methylcatechol <=> 2-Hydroxy-5-methyl-cis,cis-muconic semialdehyde. 4-Methylcatechol + Oxygen <=> 2-Hydroxy-5-methyl-cis,cis-muconic semialdehyde (R05295, EC 1.13.11.2). Catalysed by catechol 2,3-dioxygenase: RPB_4677.
  2-Hydroxy-5-methyl-cis,cis-muconate <=> 2-Oxo-5-methyl-cis-muconate (R05389, EC 5.3.2.6). Catalysed by 4-oxalocrotonate tautomerase: RPB_1186.
  Acetoacetyl-CoA <=> (R)-3-Hydroxybutanoyl-CoA. (R)-3-Hydroxybutanoyl-CoA + NADP+ <=> Acetoacetyl-CoA + NADPH + H+ (R01977, EC 1.1.1.36). Catalysed by acetoacetyl-CoA reductase: RPB_0508.
  (2S)-Ethylmalonyl-CoA <=> (2R)-Ethylmalonyl-CoA (R09979, EC 5.1.99.1). Catalysed by methylmalonyl-CoA/ethylmalonyl-CoA epimerase: RPB_2590.
  Oxaloacetate + Acetyl-CoA <=> Citrate. Citrate + CoA <=> Acetyl-CoA + H2O + Oxaloacetate (R00351, EC 2.3.3.1). Catalysed by citrate synthase: RPB_2813.
  Isocitrate <=> Oxalosuccinate. Isocitrate + NADP+ <=> Oxalosuccinate + NADPH + H+ (R01899, EC 1.1.1.42). Catalysed by isocitrate dehydrogenase: RPB_3732.
  Oxalosuccinate <=> 2-Oxoglutarate. Oxalosuccinate <=> 2-Oxoglutarate + CO2 (R00268, EC 1.1.1.42). Catalysed by isocitrate dehydrogenase: RPB_3732.
  2-Oxoglutarate <=> L-Glutamate. L-Glutamate + NADP+ + H2O <=> 2-Oxoglutarate + Ammonia + NADPH + H+ (R00248, EC 1.4.1.13). Catalysed by glutamate synthase (NADPH) large chain: RPB_4531; glutamate synthase (NADPH) small chain: RPB_0850, RPB_4530.
  5-Aminopentanoate <=> 5-Oxopentanoate. 5-Aminopentanoate + 2-Oxoglutarate <=> 5-Oxopentanoate + L-Glutamate (R02274, EC 2.6.1.48). Catalysed by 4-aminobutyrate aminotransferase / (S)-3-amino-2-methylpropionate transaminase / 5-aminovalerate transaminase: RPB_3137.
  5-Oxopentanoate <=> Glutarate. 5-Oxopentanoate + NAD+ + H2O <=> Glutarate + NADH + H+ (R02401, EC 1.2.1.20). Catalysed by succinate-semialdehyde dehydrogenase / glutarate-semialdehyde dehydrogenase: RPB_0577, RPB_3136.
  Glutaryl-CoA <=> Crotonoyl-CoA. Glutaryl-CoA + Electron-transferring flavoprotein <=> Crotonoyl-CoA + Reduced electron-transferring flavoprotein + CO2 (R02488, EC 1.3.8.6). Catalysed by glutaryl-CoA dehydrogenase: RPB_1162.
  D-Lysine <=> 6-Amino-2-oxohexanoate (R13034). Catalysed by D-lysine oxidase: RPB_3648.
  trans-Cinnamate <=> cis-3-(3-Carboxyethenyl)-3,5-cyclohexadiene-1,2-diol. trans-Cinnamate + Oxygen + NADH + H+ <=> cis-3-(3-Carboxyethenyl)-3,5-cyclohexadiene-1,2-diol + NAD+ (R06783, EC 1.14.12.19). Catalysed by 3-phenylpropionate/trans-cinnamate dioxygenase ferredoxin reductase component: RPB_3656.
  trans-3-Hydroxycinnamate <=> trans-2,3-Dihydroxycinnamate. trans-3-Hydroxycinnamate + Oxygen + NADH + H+ <=> trans-2,3-Dihydroxycinnamate + H2O + NAD+ (R06787, EC 1.14.13.127). Catalysed by 3-(3-hydroxy-phenyl)propionate hydroxylase: RPB_0903.
  5,10-Methylenetetrahydromethanopterin <=> 5-Methyl-5,6,7,8-tetrahydromethanopterin. 5,10-Methylenetetrahydromethanopterin + Reduced coenzyme F420 <=> 5-Methyl-5,6,7,8-tetrahydromethanopterin + Coenzyme F420 (R04464, EC 1.5.98.2). Catalysed by 5,10-methylenetetrahydromethanopterin reductase: RPB_4412, RPB_4431.
  Acetate <=> Acetyl-CoA. ATP + Acetate + CoA <=> AMP + Diphosphate + Acetyl-CoA (R00235, EC 6.2.1.1). Catalysed by acetyl-CoA synthetase: RPB_0319, RPB_2123.
  10-Formyltetrahydrofolate <=> 5,10-Methenyltetrahydrofolate. 5,10-Methenyltetrahydrofolate + H2O <=> 10-Formyltetrahydrofolate + H+ (R01655, EC 3.5.4.9). Catalysed by methylenetetrahydrofolate dehydrogenase (NADP+) / methenyltetrahydrofolate cyclohydrolase: RPB_0108.
  5,10-Methenyltetrahydrofolate <=> 5,10-Methylenetetrahydrofolate. 5,10-Methylenetetrahydrofolate + NADP+ <=> 5,10-Methenyltetrahydrofolate + NADPH (R01220, EC 1.5.1.5). Catalysed by methylenetetrahydrofolate dehydrogenase (NADP+) / methenyltetrahydrofolate cyclohydrolase: RPB_0108.
  5,10-Methylenetetrahydrofolate <=> 5-Methyltetrahydrofolate. 5-Methyltetrahydrofolate + NAD+ <=> 5,10-Methylenetetrahydrofolate + NADH + H+ (R07168, EC 1.5.1.54). Catalysed by methylenetetrahydrofolate reductase (NADH): RPB_1765.
  Nicotinate <=> 6-Hydroxynicotinate. Nicotinate + H2O + 2 Ferricytochrome <=> 6-Hydroxynicotinate + 2 Ferrocytochrome + 2 H+ (R09473, EC 1.17.2.1). Catalysed by nicotinate dehydrogenase subunit A: RPB_1668; nicotinate dehydrogenase subunit B: RPB_1669.
  (2R)-3-Sulfolactate <=> 3-Sulfopyruvate. (2R)-3-Sulfolactate + NAD+ <=> 3-Sulfopyruvate + NADH + H+ (R07136, EC 1.1.1.37). Catalysed by malate dehydrogenase: RPB_0281.
  L-Aspartate <=> 4-Phospho-L-aspartate. ATP + L-Aspartate <=> ADP + 4-Phospho-L-aspartate (R00480, EC 2.7.2.4). Catalysed by aspartate kinase: RPB_0077.
  4-Phospho-L-aspartate <=> L-Aspartate 4-semialdehyde. L-Aspartate 4-semialdehyde + Orthophosphate + NADP+ <=> 4-Phospho-L-aspartate + NADPH + H+ (R02291, EC 1.2.1.11). Catalysed by aspartate-semialdehyde dehydrogenase: RPB_0338.
  3-Oxopropanoate <=> Acetyl-CoA. 3-Oxopropanoate + CoA + NAD+ <=> Acetyl-CoA + CO2 + NADH + H+ (R00705, EC 1.2.1.18, 1.2.1.27). Catalysed by malonate-semialdehyde dehydrogenase (acetylating) / methylmalonate-semialdehyde dehydrogenase: RPB_2117.
  3-Oxopropanoate <=> Acetyl-CoA. 3-Oxopropanoate + CoA + NADP+ <=> Acetyl-CoA + CO2 + NADPH + H+ (R00706, EC 1.2.1.18). Catalysed by malonate-semialdehyde dehydrogenase (acetylating) / methylmalonate-semialdehyde dehydrogenase: RPB_2117.
  D-Fructose 6-phosphate <=> D-Fructose 1,6-bisphosphate. ATP + D-Fructose 6-phosphate <=> ADP + D-Fructose 1,6-bisphosphate (R00756, EC 2.7.1.11). Catalysed by 6-phosphofructokinase 2: RPB_0444.
  Oxaloacetate <=> Phosphoenolpyruvate. ATP + Oxaloacetate <=> ADP + Phosphoenolpyruvate + CO2 (R00341, EC 4.1.1.49). Catalysed by phosphoenolpyruvate carboxykinase (ATP): RPB_0461.
  Thiosulfate <=> Tetrathionate. 2 Thiosulfate + 2 Ferricytochrome c <=> Tetrathionate + 2 Ferrocytochrome c (R00029, EC 1.8.2.2). Catalysed by thiosulfate dehydrogenase: RPB_3370.
  Thiosulfate <=> Sulfate. Thiosulfate + 5 H2O + 8 Ferricytochrome c <=> 2 Sulfate + 8 Ferrocytochrome c + 10 H+ (R10151). Catalysed by L-cysteine S-thiosulfotransferase: RPB_4372; L-cysteine S-thiosulfotransferase: RPB_4373; S-sulfosulfanyl-L-cysteine sulfohydrolase: RPB_4369; sulfane dehydrogenase subunit SoxC: RPB_4368; sulfur-oxidizing protein SoxY: RPB_4371; sulfur-oxidizing protein SoxZ: RPB_4370; S-disulfanyl-L-cysteine oxidoreductase SoxD: RPB_4367.
  Hydrogen sulfide <=> Sulfur. Hydrogen sulfide + 2 Ferricytochrome c <=> Sulfur + 2 Ferrocytochrome c + 2 H+ (R09499, EC 1.8.2.3). Catalysed by sulfide dehydrogenase [flavocytochrome c] flavoprotein chain: RPB_4363, RPB_4364.
  (Z)-But-2-ene-1,2,3-tricarboxylate <=> (2S,3R)-3-Hydroxybutane-1,2,3-tricarboxylate. (2S,3R)-3-Hydroxybutane-1,2,3-tricarboxylate <=> (Z)-But-2-ene-1,2,3-tricarboxylate + H2O (R04425, EC 4.2.1.99). Catalysed by aconitate hydratase A / 2-methylisocitrate dehydratase: RPB_0291.
  Nitrous oxide <=> Nitrogen. Nitrogen + 2 Ferricytochrome c + H2O <=> Nitrous oxide + 2 Ferrocytochrome c + 2 H+ (R02804, EC 1.7.2.4). Catalysed by nitrous-oxide reductase: RPB_3142.
  Acetaldehyde <=> Acetate. Acetaldehyde + NAD+ + H2O <=> Acetate + NADH + H+ (R00710, EC 1.2.1.3). Catalysed by aldehyde dehydrogenase (NAD+): RPB_3249.
  Acetate <=> Acetyl-CoA. ATP + Acetate + CoA <=> ADP + Acetyl-CoA + Orthophosphate (R00229, EC 6.2.1.13). Catalysed by acetate---CoA ligase (ADP-forming): RPB_2107.
  Acetylene <=> Ethylene. Acetylene + Reduced ferredoxin + 2 H+ + ATP + H2O <=> Ethylene + Oxidized ferredoxin + ADP + Orthophosphate (R05496, EC 1.18.6.1). Catalysed by nitrogenase molybdenum-iron protein alpha chain: RPB_0970; nitrogenase iron protein NifH: RPB_0969; nitrogenase molybdenum-iron protein beta chain: RPB_0971.
  Glycolate <=> Glyoxylate. Glycolate + NADP+ <=> Glyoxylate + NADPH + H+ (R00465, EC 1.1.1.79). Catalysed by glyoxylate/hydroxypyruvate reductase: RPB_1647.
  Glycolate <=> Glyoxylate. Glycolate + Oxygen <=> Glyoxylate + Hydrogen peroxide (R00475, EC 1.1.3.15). Catalysed by glycolate dehydrogenase FAD-linked subunit: RPB_1827; glycolate dehydrogenase FAD-binding subunit: RPB_1828; glycolate dehydrogenase iron-sulfur subunit: RPB_1829.
  Glycolate <=> Glyoxylate. Glycolate + Acceptor <=> Glyoxylate + Reduced acceptor (R00476, EC 1.1.99.14). Catalysed by glycolate dehydrogenase FAD-linked subunit: RPB_1827; glycolate dehydrogenase FAD-binding subunit: RPB_1828; glycolate dehydrogenase iron-sulfur subunit: RPB_1829.
  Glycolate <=> Glyoxylate. Glycolate + NAD+ <=> Glyoxylate + NADH + H+ (R00717, EC 1.1.1.26). Catalysed by glyoxylate reductase: RPB_0616.
  Succinate <=> Succinyl-CoA. Succinyl-CoA + Acetate <=> Acetyl-CoA + Succinate (R10343, EC 2.8.3.18). Catalysed by succinyl-CoA:acetate CoA-transferase: RPB_0503.
  Fumarate + Acetoacetate <=> 4-Fumarylacetoacetate. Acetoacetate + Fumarate <=> 4-Fumarylacetoacetate + H2O (R01364, EC 3.7.1.2). Catalysed by fumarylacetoacetase: RPB_0909.
  (S)-Malate <=> Glyoxylate. (S)-Malate + CoA <=> Acetyl-CoA + H2O + Glyoxylate (R00472, EC 2.3.3.9). Catalysed by malate synthase: RPB_1395.
  Pyruvate <=> Phosphoenolpyruvate. ATP + Pyruvate <=> ADP + Phosphoenolpyruvate (R00200, EC 2.7.1.40). Catalysed by pyruvate kinase: RPB_1423, RPB_3169.
  Phosphoenolpyruvate <=> Enolpyruvoyl-2-diphospho-5'-guanosine. Phosphoenolpyruvate + GTP <=> Enolpyruvoyl-2-diphospho-5'-guanosine + Diphosphate (R12646, EC 2.7.7.105). Catalysed by 2-phospho-L-lactate/phosphoenolpyruvate guanylyltransferase: RPB_4422.
  Enolpyruvoyl-2-diphospho-5'-guanosine + 7,8-Didemethyl-8-hydroxy-5-deazariboflavin <=> Dehydro coenzyme F420-0. Enolpyruvoyl-2-diphospho-5'-guanosine + 7,8-Didemethyl-8-hydroxy-5-deazariboflavin <=> GMP + Dehydro coenzyme F420-0 (R12648, EC 2.7.8.28). Catalysed by LPPG:FO 2-phospho-L-lactate transferase: RPB_4407.
  Pyruvate <=> Acetyl-CoA. Pyruvate + CoA + NAD+ <=> Acetyl-CoA + CO2 + NADH + H+ (R00209, EC 1.2.1.104). Catalysed by pyruvate dehydrogenase E1 component subunit alpha: RPB_2771; pyruvate dehydrogenase E1 component subunit beta: RPB_2770; pyruvate dehydrogenase E1 component: RPB_3251; dihydrolipoyl dehydrogenase: RPB_0274, RPB_2766; pyruvate dehydrogenase E2 component (dihydrolipoyllysine-residue acetyltransferase): RPB_2768.
  Pyruvate + Succinate semialdehyde <=> 2,4-Dihydroxyhept-2-enedioate. Succinate semialdehyde + Pyruvate <=> 2,4-Dihydroxyhept-2-enedioate (R01647, EC 4.1.2.52). Catalysed by 4-hydroxy-2-oxoheptanedioate aldolase: RPB_1711.
  Succinate semialdehyde <=> Succinate. Succinate semialdehyde + NAD+ + H2O <=> Succinate + NADH + H+ (R00713, EC 1.2.1.16). Catalysed by succinate-semialdehyde dehydrogenase / glutarate-semialdehyde dehydrogenase: RPB_0577, RPB_3136.
  Succinate semialdehyde <=> Succinate. Succinate semialdehyde + NADP+ + H2O <=> Succinate + NADPH + H+ (R00714, EC 1.2.1.16, 1.2.1.79). Catalysed by succinate-semialdehyde dehydrogenase / glutarate-semialdehyde dehydrogenase: RPB_0577, RPB_3136.
  (S)-3-Hydroxybutanoyl-CoA <=> Acetoacetyl-CoA. (S)-3-Hydroxybutanoyl-CoA + NADP+ <=> Acetoacetyl-CoA + NADPH + H+ (R01976, EC 1.1.1.157). Catalysed by 3-hydroxybutyryl-CoA dehydrogenase: RPB_0821.
  L-Glutamate <=> L-Glutamine. 2 L-Glutamate + NADP+ <=> L-Glutamine + 2-Oxoglutarate + NADPH + H+ (R00114, EC 1.4.1.13). Catalysed by glutamate synthase (NADPH) large chain: RPB_4531; glutamate synthase (NADPH) small chain: RPB_0850, RPB_4530.
  2-Oxoglutarate <=> Succinyl-CoA. 2-Oxoglutarate + CoA + NAD+ <=> Succinyl-CoA + CO2 + NADH + H+ (R08549, EC 1.2.1.105). Catalysed by 2-oxoglutarate dehydrogenase E1 component: RPB_0278; dihydrolipoyl dehydrogenase: RPB_0274, RPB_2766; 2-oxoglutarate dehydrogenase E2 component (dihydrolipoamide succinyltransferase): RPB_0277.
  4-Aminobutanoate <=> Succinate semialdehyde. 4-Aminobutanoate + 2-Oxoglutarate <=> Succinate semialdehyde + L-Glutamate (R01648, EC 2.6.1.19). Catalysed by 4-aminobutyrate aminotransferase / (S)-3-amino-2-methylpropionate transaminase / 5-aminovalerate transaminase: RPB_3137.
  4-Aminobutanoate <=> Succinate semialdehyde. 4-Aminobutanoate + Pyruvate <=> Succinate semialdehyde + L-Alanine (R10178, EC 2.6.1.96). Catalysed by 4-aminobutyrate---pyruvate transaminase: RPB_1491.
  L-Glutamate <=> L-Glutamyl-tRNA(Glu). tRNA(Glu) + L-Glutamate + ATP <=> L-Glutamyl-tRNA(Glu) + Diphosphate + AMP (R05578, EC 6.1.1.17). Catalysed by glutamyl-tRNA synthetase: RPB_2812.
  5-Aminolevulinate <=> Porphobilinogen. 2 5-Aminolevulinate <=> Porphobilinogen + 2 H2O (R00036, EC 4.2.1.24). Catalysed by porphobilinogen synthase: RPB_2623.
  Porphobilinogen <=> Hydroxymethylbilane. 4 Porphobilinogen + H2O <=> Hydroxymethylbilane + 4 Ammonia (R00084, EC 2.5.1.61). Catalysed by hydroxymethylbilane synthase: RPB_4018.

This pathway is Microbial metabolism in diverse environments - Rhodopseudomonas palustris HaA2.
KEGG pathway rpb01120
Class: Pathway map
